Cardiolipin Biosynthesis CL(18:1(9Z)/14:0/14:0/16:1(9Z)) (SMP0291287)

Organism: Mus musculus
Category: Metabolite Pathway / Metabolic

Summary:
Cardiolipin (CL) is an important component of the inner mitochondrial membrane where it constitutes about 20% of the total lipid composition. It is essential for the optimal function of numerous enzymes that are involved in mitochondrial energy metabolism (Wikipedia). Cardiolipin biosynthesis occurs mainly in the mitochondria, but there also exists an alternative synthesis route for CDP-diacylglycerol that takes place in the endoplasmic reticulum. This second route may supplement this pathway. All membrane-localized enzymes are coloured dark green in the image. First, dihydroxyacetone phosphate (or glycerone phosphate) from glycolysis is used by the cytosolic enzyme glycerol-3-phosphate dehydrogenase [NAD(+)] to synthesize sn-glycerol 3-phosphate. Second, the mitochondrial outer membrane enzyme glycerol-3-phosphate acyltransferase esterifies an acyl-group to the sn-1 position of sn-glycerol 3-phosphate to form 1-acyl-sn-glycerol 3-phosphate (lysophosphatidic acid or LPA). Third, the enzyme 1-acyl-sn-glycerol-3-phosphate acyltransferase converts LPA into phosphatidic acid (PA or 1,2-diacyl-sn-glycerol 3-phosphate) by esterifying an acyl-group to the sn-2 position of the glycerol backbone. PA is then transferred to the inner mitochondrial membrane to continue cardiolipin synthesis. Fourth, magnesium-dependent phosphatidate cytidylyltransferase catalyzes the conversion of PA into CDP-diacylglycerol. Fifth, CDP-diacylglycerol--glycerol-3-phosphate 3-phosphatidyltransferase synthesizes phosphatidylglycerophosphate (PGP). Sixth, phosphatidylglycerophosphatase and protein-tyrosine phosphatase dephosphorylates PGP to form phosphatidylglycerol (PG). Last, cardiolipin synthase catalyzes the synthesis of cardiolipin by transferring a phosphatidyl group from a second CDP-diacylglycerol to PG. It requires a divalent metal cation cofactor.

References:
PMID 3027100, PMID 3755721, PMID 3015943, PMID 1721057, PMID 16682971, PMID 16141072